Pentose and glucuronate interconversions in Staphylococcus aureus M1407
Subsystem of AGORA2 Staphylococcus aureus M1407, a genome-scale metabolic model of Staphylococcus aureus M1407, version 2.01. It holds 3 reactions and 3 genes.

1. L-arabinitol:NADP oxidoreductase (ABTOXy), EC 1.1.1.21
   L-arabinitol + Nicotinamide adenine dinucleotide phosphate ⇌ L-arabinose + proton + Nicotinamide adenine dinucleotide phosphate - reduced  (cytosol)
   Genes: I895_RS16035 or I895_RS10740
   MetaNetX MNXR757

2. L-ribulose-5-phosphate 3-epimerase (RB5PE), EC 5.1.3.22, 5.-.-.-
   L-Ribulose 5-phosphate ⇌ L-Xylulose 5-phosphate  (cytosol)
   Genes: 1303786.3.1793_38.peg
   MetaNetX MNXR5347

3. UDPglucoseNAD+ oxidoreductase (UDPGDr), EC 1.1.1.22
   Water + 2 Nicotinamide adenine dinucleotide + UDPglucose ⇌ 3 proton + 2 Nicotinamide adenine dinucleotide - reduced + UDP-D-glucuronate  (cytosol)
   MetaNetX MNXR70030

Genes: I895_RS16035, I895_RS10740, 1303786.3.1793_38.peg